Terpenoid backbone biosynthesis in Campylobacter jejuni jejuni M1
Subsystem of AGORA2 Campylobacter jejuni jejuni M1, a genome-scale metabolic model of Campylobacter jejuni jejuni M1, version 2.01. It holds 15 reactions and 9 genes.

- Glyceraldehyde 3-phosphate + H+ + Pyruvate -> CO2 + 1-deoxy-D-xylulose 5-phosphate in the cytosol. 1-deoxy-D-xylulose 5-phosphate synthase (EC 4.1.3.37), encoded by 645464.3.304.peg.
- 1-deoxy-D-xylulose 5-phosphate + H+ + NADPH <-> 2-C-methyl-D-erythritol 4-phosphate + NADP+ in the cytosol. 1-deoxy-D-xylulose reductoisomerase, reversible (EC 1.1.1.267), encoded by 645464.7.peg.1286.
- 2-C-methyl-D-erythritol 4-phosphate + CTP + H+ -> 4-(cytidine 5-diphospho)-2-C-methyl-D-erythritol + Diphosphate in the cytosol. 2-C-methyl-D-erythritol 4-phosphate cytidylyltransferase (EC 2.7.7.60), encoded by 645464.7.peg.1531.
- 4-(cytidine 5-diphospho)-2-C-methyl-D-erythritol + ATP -> 2-phospho-4-(cytidine 5-diphospho)-2-C-methyl-D-erythritol + ADP + H+ in the cytosol. 4-(cytidine 5-diphospho)-2-C-methyl-D-erythritol kinase (EC 2.7.1.148), encoded by 645464.7.peg.1067.
- 2-phospho-4-(cytidine 5-diphospho)-2-C-methyl-D-erythritol -> 2-C-methyl-D-erythritol 2,4-cyclodiphosphate + CMP in the cytosol. 2-C-methyl-D-erythritol 2,4-cyclodiphosphate synthase (EC 4.6.1.12), encoded by 645464.7.peg.1531.
- 2-C-methyl-D-erythritol 2,4-cyclodiphosphate + NADH -> 1-hydroxy-2-methyl-2-(E)-butenyl 4-diphosphate + H2O + NAD+ in the cytosol. 2C-methyl-D-erythritol 2,4 cyclodiphosphate dehydratase (EC 1.17.7.1), encoded by 645464.7.peg.666.
- 1-hydroxy-2-methyl-2-(E)-butenyl 4-diphosphate + H+ + NADH -> Dimethylallyl diphosphate + H2O + NAD+ in the cytosol. 1-hydroxy-2-methyl-2-(E)-butenyl 4-diphosphate reductase (dmpp) (EC 1.17.1.2), encoded by 645464.7.peg.852.
- 1-hydroxy-2-methyl-2-(E)-butenyl 4-diphosphate + H+ + NADPH <-> Dimethylallyl diphosphate + H2O + NADP+ in the cytosol. 4-hydroxy-3-methylbut-2-enyl diphosphate reductase (NADP), reversible (EC 1.17.1.2), encoded by 645464.7.peg.852.
- 1-hydroxy-2-methyl-2-(E)-butenyl 4-diphosphate + H+ + NADH -> H2O + Isopentenyl diphosphate + NAD+ in the cytosol. 1-hydroxy-2-methyl-2-(E)-butenyl 4-diphosphate reductase (ipdp) (EC 1.17.1.2), encoded by 645464.7.peg.852.
- 2-trans,6-trans,10-trans-geranylgeranyl diphosphate(3-) + Isopentenyl diphosphate -> all-trans-Pentaprenyl diphosphate + Diphosphate in the cytosol. geranylgeranyltranstransferase (EC 2.5.1.81), encoded by 645464.7.peg.1569 or 645464.7.peg.509.
- Isopentenyl diphosphate + all-trans-Pentaprenyl diphosphate -> all-trans-Hexaprenyl diphosphate + Diphosphate in the cytosol. trans-pentaprenyltranstransferase (EC 2.5.1.90), encoded by 645464.7.peg.1569 or 645464.7.peg.509.
- all-trans-Hexaprenyl diphosphate + Isopentenyl diphosphate -> all-trans-Heptaprenyl diphosphate + Diphosphate in the cytosol. trans-hexaprenyltranstransferase (EC 2.5.1.30), encoded by 645464.7.peg.1569 or 645464.7.peg.509.
- all-trans-Heptaprenyl diphosphate + Isopentenyl diphosphate -> all-trans-Octaprenyl diphosphate + Diphosphate in the cytosol. all-trans-Heptaprenyltransferase (EC 2.5.1.90), encoded by 645464.7.peg.1569 or 645464.7.peg.509.
- 7 Isopentenyl diphosphate + trans,trans,cis-Geranylgeranyl diphosphate -> 7 Diphosphate + Undecaprenyl diphosphate in the cytosol. di-trans,poly-cis-Decaprenyl-diphosphate:isopentenyl-diphosphate (EC 2.5.1.31), encoded by 645464.7.peg.790.
- 1-hydroxy-2-methyl-2-(E)-butenyl 4-diphosphate + H+ + NADPH -> H2O + Isopentenyl diphosphate + NADP+ in the cytosol. isopentenyl-diphosphateNAD(P)+ oxidoreductase (EC 1.17.1.2), encoded by 645464.7.peg.852.

Genes: 645464.7.peg.1067, 645464.7.peg.852, 645464.7.peg.1286, 645464.3.304.peg, 645464.7.peg.1569, 645464.7.peg.509, 645464.7.peg.790, 645464.7.peg.666, 645464.7.peg.1531